# Arginine biosynthesis - Streptococcus parasanguinis FW213
KEGG pathway scf00220
Organism: Streptococcus parasanguinis FW213 (Prokaryotes > Bacteria > Bacilli > Streptococcus)
Derived from the reference map by orthology, which does not show that the pathway is active here.
Class: Metabolism > Amino acid metabolism

[Arginine biosynthesis, ornithine => arginine (module M00844, complete in this genome)]
1. Carbamoyl phosphate + L-Ornithine => L-Citrulline. Carbamoyl phosphate + L-Ornithine <=> Orthophosphate + L-Citrulline (R01398, EC 2.1.3.3). Catalysed by ornithine carbamoyltransferase: arcB (Spaf_0714).
2. L-Citrulline + L-Aspartate => N-(L-Arginino)succinate. ATP + L-Citrulline + L-Aspartate <=> AMP + Diphosphate + N-(L-Arginino)succinate (R01954, EC 6.3.4.5). Catalysed by argininosuccinate synthase: argG (Spaf_1299).
3. N-(L-Arginino)succinate => L-Arginine + Fumarate. N-(L-Arginino)succinate <=> Fumarate + L-Arginine (R01086, EC 4.3.2.1). Catalysed by argininosuccinate lyase: argH (Spaf_1297).

[Ornithine-ammonia cycle (module M00978, partly present)]
1. Ammonia => L-Glutamine. ATP + L-Glutamate + Ammonia <=> ADP + Orthophosphate + L-Glutamine (R00253, EC 6.3.1.2). Catalysed by glutamine synthetase: glnA (Spaf_1891).
2. L-Glutamine => Carbamoyl phosphate. 2 ATP + L-Glutamine + HCO3- + H2O <=> 2 ADP + Orthophosphate + L-Glutamate + Carbamoyl phosphate (R00575, EC 6.3.5.5). Catalysed by carbamoyl-phosphate synthase large subunit: carB (Spaf_1176); carbamoyl-phosphate synthase small subunit: carA (Spaf_1177).
3. Carbamoyl phosphate => L-Citrulline. Reaction R01398 (arcB), as in step 1 of module M00844.
4. L-Citrulline => N-(L-Arginino)succinate. Reaction R01954 (argG), as in step 2 of module M00844.
5. N-(L-Arginino)succinate => L-Arginine. Reaction R01086 (argH), as in step 3 of module M00844.
6. L-Arginine => CO2 + Ammonia. Reaction R13308. No gene is listed for this step.

[Further reactions]
* Ammonia <=> Carbamoyl phosphate. ATP + Ammonia + HCO3- <=> ADP + Carbamoyl phosphate + H2O (R00150, EC 2.7.2.2). Catalysed by carbamate kinase: arcC (Spaf_0715).
* L-Glutamate <=> Ammonia. L-Glutamate + NADP+ + H2O <=> 2-Oxoglutarate + Ammonia + NADPH + H+ (R00248, EC 1.4.1.4). Catalysed by glutamate dehydrogenase (NADP+): gdhA (Spaf_1801).
* L-Arginine <=> L-Citrulline. L-Arginine + H2O <=> L-Citrulline + Ammonia (R00552, EC 3.5.3.6). Catalysed by arginine deiminase: arcA (Spaf_0712).
* L-Glutamine => Ammonia. L-Glutamine + H2O <=> L-Glutamate + Ammonia (R00256, EC 6.3.5.5). Catalysed by carbamoyl-phosphate synthase large subunit: carB; carbamoyl-phosphate synthase small subunit: carA.
* 2-Oxoglutarate => L-Glutamate. L-Alanine + 2-Oxoglutarate <=> Pyruvate + L-Glutamate (R00258, EC 2.6.1.2). Catalysed by alanine-synthesizing transaminase: Spaf_1661.

[Modules complete in this genome]
* Arginine biosynthesis, ornithine => arginine (M00844)
